One subsystem of rhtoGEM (SysBioChalmers/workshops), a genome-scale metabolic model of Rhodotorula toruloides: 67 reactions and 22 genes.

1. acetyl-CoA C-acyltransferase (palmitoyl-CoA), EC 2.3.1.16
   3-oxooctadecanoyl-CoA + CoA → acetyl-CoA + palmitoyl-CoA  (peroxisome)
   Genes: RHTO_00300 or RHTO_02848 or RHTO_07118
   Note: Included by getModelFromHomology

2. acyl-CoA oxidase (hexadecanoyl-CoA), EC 1.3.3.6
   oxygen + palmitoyl-CoA → hexadec-2-enoyl-CoA + hydrogen peroxide  (peroxisome)
   Genes: RHTO_03890
   Note: Included by getModelFromHomology

3. acetyl-CoA C-acyltransferase (tetracosanoyl-CoA), EC 2.3.1.16
   3-oxohexacosanoyl-CoA + CoA → acetyl-CoA + tetracosanoyl-CoA  (peroxisome)
   Genes: RHTO_00300 or RHTO_02848 or RHTO_07118
   Note: Included by getModelFromHomology

4. acyl-CoA oxidase (tetracosanoyl-CoA), EC 1.3.3.6
   oxygen + tetracosanoyl-CoA → hydrogen peroxide + trans-tetracos-2-enoyl-CoA  (peroxisome)
   Genes: RHTO_03890
   Note: Included by getModelFromHomology

5. acetyl-CoA C-acyltransferase (myristoyl-CoA), EC 2.3.1.16
   3-oxopalmitoyl-CoA + CoA → acetyl-CoA + myristoyl-CoA  (peroxisome)
   Genes: RHTO_00300 or RHTO_02848 or RHTO_07118
   Note: Included by getModelFromHomology

6. acyl-CoA oxidase (tetradecanoyl-CoA), EC 1.3.3.6
   myristoyl-CoA + oxygen → hydrogen peroxide + trans-tetradec-2-enoyl-CoA  (peroxisome)
   Genes: RHTO_03890
   Note: Included by getModelFromHomology

7. acetyl-CoA C-acetyltransferase, EC 2.3.1.9
   2 acetyl-CoA → acetoacetyl-CoA + CoA  (cytoplasm)
   Genes: RHTO_00476 or RHTO_02048 or RHTO_02848 or RHTO_07118
   Note: Included by getModelFromHomology

8. acetyl-CoA C-acetyltransferase, EC 2.3.1.9
   2 acetyl-CoA → acetoacetyl-CoA + CoA  (mitochondrion)
   Genes: RHTO_00476 or RHTO_02048 or RHTO_02848 or RHTO_07118
   Note: Included by getModelFromHomology

9. acetyl-CoA C-acyltransferase (lauroyl-CoA), EC 2.3.1.16
   3-oxotetradecanoyl-CoA + CoA → acetyl-CoA + lauroyl-CoA  (peroxisome)
   Genes: RHTO_00300 or RHTO_02848 or RHTO_07118
   Note: Included by getModelFromHomology

10. acyl-CoA oxidase (dodecanoyl-CoA), EC 1.3.3.6
   lauroyl-CoA + oxygen → hydrogen peroxide + trans-dodec-2-enoyl-CoA  (peroxisome)
   Genes: RHTO_03890
   Note: Included by getModelFromHomology

11. acetyl-CoA C-acyltransferase (octanoyl-CoA), EC 2.3.1.16
   3-oxodecanoyl-CoA + CoA → acetyl-CoA + octanoyl-CoA  (peroxisome)
   Genes: RHTO_00300 or RHTO_02848 or RHTO_07118
   Note: Included by getModelFromHomology

12. acyl-CoA oxidase (octanoyl-CoA), EC 1.3.3.6
   octanoyl-CoA + oxygen → hydrogen peroxide + trans-oct-2-enoyl-CoA  (peroxisome)
   Genes: RHTO_03890
   Note: Included by getModelFromHomology

13. acetyl-CoA C-acyltransferase (decanoyl-CoA), EC 2.3.1.16
   3-oxolauroyl-CoA + CoA → acetyl-CoA + decanoyl-CoA  (peroxisome)
   Genes: RHTO_00300 or RHTO_02848 or RHTO_07118
   Note: Included by getModelFromHomology

14. acyl-CoA oxidase (decanoyl-CoA), EC 1.3.3.6
   decanoyl-CoA + oxygen → hydrogen peroxide + trans-dec-2-enoyl-CoA  (peroxisome)
   Genes: RHTO_03890
   Note: Included by getModelFromHomology

15. acyl-CoA oxidase (hexacosanoyl-CoA), EC 1.3.3.6
   hexacosanoyl-CoA + oxygen → hydrogen peroxide + trans-hexacos-2-enoyl-CoA  (peroxisome)
   Genes: RHTO_03890
   Note: Included by getModelFromHomology

16. mitochondrial alcohol dehydrogenase, EC 1.1.1.1
   acetaldehyde + H+ + NADH → ethanol + NAD  (mitochondrion)
   Genes: RHTO_03062 or RHTO_03098 or RHTO_04708
   Note: Included by getModelFromHomology

17. aldehyde dehydrogenase (2-methylbutanol, NAD), EC 1.1.1.-, 1.1.1.1, 1.1.1.284
   2-methylbutanal + H+ + NADH → 2-methylbutanol + NAD  (cytoplasm)
   Genes: RHTO_03062 or RHTO_03098 or RHTO_03559
   Note: Included by getModelFromHomology

18. aldehyde dehydrogenase (2-methylbutanol, NAD), EC 1.1.1.1
   2-methylbutanal + H+ + NADH → 2-methylbutanol + NAD  (mitochondrion)
   Genes: RHTO_03062 or RHTO_03098 or RHTO_04708
   Note: Included by getModelFromHomology

19. aldehyde dehydrogenase (2-phenylethanol, NAD), EC 1.1.1.-, 1.1.1.1, 1.1.1.284
   H+ + NADH + phenylacetaldehyde → 2-phenylethanol + NAD  (cytoplasm)
   Genes: RHTO_03062 or RHTO_03098 or RHTO_03559
   Note: Included by getModelFromHomology

20. aldehyde dehydrogenase (2-phenylethanol, NAD), EC 1.1.1.1
   H+ + NADH + phenylacetaldehyde → 2-phenylethanol + NAD  (mitochondrion)
   Genes: RHTO_03062 or RHTO_03098 or RHTO_04708
   Note: Included by getModelFromHomology

21. aldehyde dehydrogenase (acetylaldehyde, NAD), EC 1.2.1.5
   acetaldehyde + H2O + NAD → acetate + 2 H+ + NADH  (mitochondrion)
   Genes: RHTO_02062 or RHTO_04310 or RHTO_04425 or RHTO_05838
   Note: Included by getModelFromHomology

22. aldehyde dehydrogenase (acetylaldehyde, NADP), EC 1.2.1.5
   acetaldehyde + H2O + NADP(+) → acetate + 2 H+ + NADPH  (mitochondrion)
   Genes: RHTO_02062 or RHTO_04310 or RHTO_04425 or RHTO_05838
   Note: Included by getModelFromHomology

23. aldehyde dehydrogenase (indole-3-acetaldehyde, NAD), EC 1.2.1.5
   H2O + indol-3-ylacetaldehyde + NAD → 2 H+ + indole-3-acetate + NADH  (mitochondrion)
   Genes: RHTO_02062 or RHTO_04310 or RHTO_04425 or RHTO_05838
   Note: Included by getModelFromHomology

24. aldehyde dehydrogenase (indole-3-acetaldehyde, NADP), EC 1.2.1.4
   H2O + indol-3-ylacetaldehyde + NADP(+) → 2 H+ + indole-3-acetate + NADPH  (cytoplasm)
   Genes: RHTO_04310 or RHTO_04425 or RHTO_05838
   Note: Included by getModelFromHomology

25. aldehyde dehydrogenase (indole-3-acetaldehyde, NADP), EC 1.2.1.5
   H2O + indol-3-ylacetaldehyde + NADP(+) → 2 H+ + indole-3-acetate + NADPH  (mitochondrion)
   Genes: RHTO_02062 or RHTO_04310 or RHTO_04425 or RHTO_05838
   Note: Included by getModelFromHomology

26. aldehyde dehydrogenase (isoamyl alcohol, NAD), EC 1.1.1.-, 1.1.1.1, 1.1.1.284
   3-methylbutanal + H+ + NADH → isoamylol + NAD  (cytoplasm)
   Genes: RHTO_03062 or RHTO_03098 or RHTO_03559
   Note: Included by getModelFromHomology

27. aldehyde dehydrogenase (isoamyl alcohol, NAD), EC 1.1.1.1
   3-methylbutanal + H+ + NADH → isoamylol + NAD  (mitochondrion)
   Genes: RHTO_03062 or RHTO_03098 or RHTO_04708
   Note: Included by getModelFromHomology

28. aldehyde dehydrogenase (isobutyl alcohol, NAD), EC 1.1.1.-, 1.1.1.1, 1.1.1.284
   H+ + isobutyraldehyde + NADH → isobutanol + NAD  (cytoplasm)
   Genes: RHTO_03062 or RHTO_03098 or RHTO_03559
   Note: Included by getModelFromHomology

29. aldehyde dehydrogenase (isobutyl alcohol, NAD), EC 1.1.1.1
   H+ + isobutyraldehyde + NADH → isobutanol + NAD  (mitochondrion)
   Genes: RHTO_03062 or RHTO_03098 or RHTO_04708
   Note: Included by getModelFromHomology

30. aldehyde dehydrogenase (tryptophol, NAD), EC 1.1.1.-, 1.1.1.1, 1.1.1.284
   H+ + indol-3-ylacetaldehyde + NADH → NAD + tryptophol  (cytoplasm)
   Genes: RHTO_03062 or RHTO_03098 or RHTO_03559
   Note: Included by getModelFromHomology

31. aldehyde dehydrogenase (tryptophol, NAD), EC 1.1.1.1
   H+ + indol-3-ylacetaldehyde + NADH → NAD + tryptophol  (mitochondrion)
   Genes: RHTO_03062 or RHTO_03098 or RHTO_04708
   Note: Included by getModelFromHomology

32. Aminobutyraldehyde dehydrogenase, EC 1.2.1.5
   4-aminobutanal + H2O + NAD → gamma-aminobutyrate + 2 H+ + NADH  (mitochondrion)
   Genes: RHTO_02062 or RHTO_04310 or RHTO_04425 or RHTO_05838
   Note: Included by getModelFromHomology

33. formaldehyde dehydrogenase, EC 1.1.1.-, 1.1.1.1, 1.1.1.284
   formaldehyde + glutathione + NAD → H+ + NADH + S-formylglutathione  (cytoplasm)
   Genes: RHTO_03559
   Note: Included by getModelFromHomology

34. phytoceramidase, EC 1.14.14.-
   cerotic acid + phytosphingosine → ceramide-2 (C26)  (endoplasmic reticulum)
   Genes: RHTO_00381
   Note: Included by getModelFromHomology

35. acyl-CoA oxidase (palmitoleoyl-CoA), EC 1.3.3.6
   oxygen + palmitoleoyl-CoA(4-) → hydrogen peroxide + trans-2,cis-9-hexadecadienoyl-CoA  (peroxisome)
   Genes: RHTO_03890
   Note: Included by getModelFromHomology

36. acyl-CoA oxidase (oleoyl-CoA), EC 1.3.3.6
   oleoyl-CoA + oxygen → hydrogen peroxide + trans-2,cis-9-octadecadienoyl-CoA  (peroxisome)
   Genes: RHTO_03890
   Note: Included by getModelFromHomology

37. acetyl-CoA C-acyltransferase (acetyl-CoA), EC 2.3.1.16
   CoA + acetoacetyl-CoA → 2 acetyl-CoA  (peroxisome)
   Genes: RHTO_00300 or RHTO_02848 or RHTO_07118
   Note: Included by getModelFromHomology

38. acetyl-CoA C-acyltransferase (butanoyl-CoA), EC 2.3.1.16
   CoA + 3-oxohexanoyl-CoA → acetyl-CoA + butanoyl-CoA  (peroxisome)
   Genes: RHTO_00300 or RHTO_02848 or RHTO_07118
   Note: Included by getModelFromHomology

39. acyl-CoA oxidase (butanoyl-CoA), EC 1.3.3.6
   oxygen + butanoyl-CoA → hydrogen peroxide + but-2-enoyl-CoA  (peroxisome)
   Genes: RHTO_03890
   Note: Included by getModelFromHomology

40. acetyl-CoA C-acyltransferase (hexanoyl-CoA), EC 2.3.1.16
   CoA + 3-oxooctanoyl-CoA → acetyl-CoA + hexanoyl-CoA  (peroxisome)
   Genes: RHTO_00300 or RHTO_02848 or RHTO_07118
   Note: Included by getModelFromHomology

41. acyl-CoA oxidase (hexanoyl-CoA), EC 1.3.3.6
   oxygen + hexanoyl-CoA → hydrogen peroxide + trans-hex-2-enoyl-CoA  (peroxisome)
   Genes: RHTO_03890
   Note: Included by getModelFromHomology

42. acetyl-CoA C-acyltransferase (stearoyl-CoA), EC 2.3.1.16
   CoA + 3-oxoicosanoyl-CoA → acetyl-CoA + stearoyl-CoA  (peroxisome)
   Genes: RHTO_00300 or RHTO_02848 or RHTO_07118
   Note: Included by getModelFromHomology

43. acyl-CoA oxidase (octadecanoyl-CoA), EC 1.3.3.6
   oxygen + stearoyl-CoA → hydrogen peroxide + trans-octadec-2-enoyl-CoA  (peroxisome)
   Genes: RHTO_03890
   Note: Included by getModelFromHomology

44. acetyl-CoA C-acyltransferase (icosanoyl-CoA), EC 2.3.1.16
   CoA + 3-oxodocosanoyl-CoA → acetyl-CoA + icosanoyl-CoA  (peroxisome)
   Genes: RHTO_00300 or RHTO_02848 or RHTO_07118
   Note: Included by getModelFromHomology

45. acyl-CoA oxidase (icosanoyl-CoA), EC 1.3.3.6
   oxygen + icosanoyl-CoA → hydrogen peroxide + trans-icos-2-enoyl-CoA  (peroxisome)
   Genes: RHTO_03890
   Note: Included by getModelFromHomology

46. acetyl-CoA C-acyltransferase (docosanoyl-CoA), EC 2.3.1.16
   CoA + 3-oxotetracosanoyl-CoA → acetyl-CoA + docosanoyl-CoA  (peroxisome)
   Genes: RHTO_00300 or RHTO_02848 or RHTO_07118
   Note: Included by getModelFromHomology

47. acyl-CoA oxidase (docosanoyl-CoA), EC 1.3.3.6
   oxygen + docosanoyl-CoA → hydrogen peroxide + trans-docos-2-enoyl-CoA  (peroxisome)
   Genes: RHTO_03890
   Note: Included by getModelFromHomology

48. acetyl-CoA C-acyltransferase (cis-tetradec-7-enoyl-CoA), EC 2.3.1.16
   CoA + 3-oxo-cis-hexadec-9-enoyl-CoA → acetyl-CoA + cis-tetradec-7-enoyl-CoA  (peroxisome)
   Genes: RHTO_00300 or RHTO_02848 or RHTO_07118
   Note: Included by getModelFromHomology

49. acyl-CoA oxidase (cis-tetradec-7-enoyl-CoA), EC 1.3.3.6
   oxygen + cis-tetradec-7-enoyl-CoA → hydrogen peroxide + trans-2,cis-7-tetradecadienoyl-CoA  (peroxisome)
   Genes: RHTO_03890
   Note: Included by getModelFromHomology

50. acetyl-CoA C-acyltransferase (cis-dodec-5-enoyl-CoA), EC 2.3.1.16
   CoA + 3-oxo-cis-tetradec-7-enoyl-CoA → acetyl-CoA + cis-dodec-5-enoyl-CoA  (peroxisome)
   Genes: RHTO_00300 or RHTO_02848 or RHTO_07118
   Note: Included by getModelFromHomology

51. acyl-CoA oxidase (cis-dodec-5-enoyl-CoA), EC 1.3.3.6
   oxygen + cis-dodec-5-enoyl-CoA → hydrogen peroxide + trans-2,cis-5-dodecadienoyl-CoA  (peroxisome)
   Genes: RHTO_03890
   Note: Included by getModelFromHomology

52. delta3,delta2-enoyl-CoA isomerase (trans-2,cis-5-dodecadienoyl-CoA), EC 5.3.3.8
   trans-2,cis-5-dodecadienoyl-CoA → trans-3,cis-5-dodecadienoyl-CoA  (peroxisome)
   Genes: RHTO_06842
   Note: Included by getModelFromHomology

53. acetyl-CoA C-acyltransferase (cis-dec-3-enoyl-CoA), EC 2.3.1.16
   CoA + 3-oxo-cis-dodec-5-enoyl-CoA → acetyl-CoA + cis-dec-3-enoyl-CoA  (peroxisome)
   Genes: RHTO_00300 or RHTO_02848 or RHTO_07118
   Note: Included by getModelFromHomology

54. delta3,delta2-enoyl-CoA isomerase (cis-dec-3-enoyl-CoA), EC 5.3.3.8
   cis-dec-3-enoyl-CoA → trans-dec-2-enoyl-CoA  (peroxisome)
   Genes: RHTO_06842
   Note: Included by getModelFromHomology

55. acetyl-CoA C-acyltransferase (cis-hexadec-7-enoyl-CoA), EC 2.3.1.16
   CoA + 3-oxo-cis-octadec-9-enoyl-CoA → acetyl-CoA + cis-hexadec-7-enoyl-CoA  (peroxisome)
   Genes: RHTO_00300 or RHTO_02848 or RHTO_07118
   Note: Included by getModelFromHomology

56. acyl-CoA oxidase (cis-hexadec-7-enoyl-CoA), EC 1.3.3.6
   oxygen + cis-hexadec-7-enoyl-CoA → hydrogen peroxide + trans-2,cis-7-hexadecadienoyl-CoA  (peroxisome)
   Genes: RHTO_03890
   Note: Included by getModelFromHomology

57. acetyl-CoA C-acyltransferase (cis-tetradec-5-enoyl-CoA), EC 2.3.1.16
   CoA + 3-oxo-cis-hexadec-7-enoyl-CoA → acetyl-CoA + cis-tetradec-5-enoyl-CoA  (peroxisome)
   Genes: RHTO_00300 or RHTO_02848 or RHTO_07118
   Note: Included by getModelFromHomology

58. acyl-CoA oxidase (cis-tetradec-5-enoyl-CoA), EC 1.3.3.6
   oxygen + cis-tetradec-5-enoyl-CoA → hydrogen peroxide + trans-2,cis-5-tetradecadienoyl-CoA  (peroxisome)
   Genes: RHTO_03890
   Note: Included by getModelFromHomology

59. delta3,delta2-enoyl-CoA isomerase (trans-2,cis-5-tetradecadienoyl-CoA), EC 5.3.3.8
   trans-2,cis-5-tetradecadienoyl-CoA → trans-3,cis-5-tetradecadienoyl-CoA  (peroxisome)
   Genes: RHTO_06842
   Note: Included by getModelFromHomology

60. acetyl-CoA C-acyltransferase (cis-dodec-3-enoyl-CoA), EC 2.3.1.16
   CoA + 3-oxo-cis-tetradec-5-enoyl-CoA → acetyl-CoA + cis-dodec-3-enoyl-CoA  (peroxisome)
   Genes: RHTO_00300 or RHTO_02848 or RHTO_07118
   Note: Included by getModelFromHomology

61. delta3,delta2-enoyl-CoA isomerase (cis-dodec-3-enoyl-CoA), EC 5.3.3.8
   cis-dodec-3-enoyl-CoA → trans-dodec-2-enoyl-CoA  (peroxisome)
   Genes: RHTO_06842
   Note: Included by getModelFromHomology

62. delta3,delta2-enoyl-CoA isomerase (trans-dodec-3-enoyl-CoA), EC 5.3.3.8
   trans-dodec-3-enoyl-CoA → trans-dodec-2-enoyl-CoA  (peroxisome)
   Genes: RHTO_06842
   Note: Included by getModelFromHomology

63. delta3,delta2-enoyl-CoA isomerase (trans-tetradec-3-enoyl-CoA), EC 5.3.3.8
   trans-tetradec-3-enoyl-CoA → trans-tetradec-2-enoyl-CoA  (peroxisome)
   Genes: RHTO_06842
   Note: Included by getModelFromHomology

64. glutaryl-CoA dehydrogenase
   glutaryl-CoA + FAD → crotonoyl-CoA + CO2 + FADH2  (mitochondrion)
   Genes: RHTO_04225 or (RHTO_07860 and RHTO_02312 and RHTO_07893)
   Note: Included by getModelFromHomology

65. alcohol dehydrogenase (ethanol to acetaldehyde), EC 1.1.1.1
   ethanol + NAD → acetaldehyde + H+ + NADH  (cytoplasm)
   Genes: RHTO_00513 or RHTO_00517 or RHTO_03062 or RHTO_03098
   Note: Included by getModelFromHomology

66. aldehyde dehydrogenase (acetaldehyde, NADP), EC 1.2.1.4
   acetaldehyde + H2O + NADP(+) → acetate + 2 H+ + NADPH  (cytoplasm)
   Genes: RHTO_04310 or RHTO_04425 or RHTO_05838
   Note: Included by getModelFromHomology

67. alcohol dehydrogenase, (acetaldehyde to ethanol), EC 1.1.1.1
   acetaldehyde + H+ + NADH → ethanol + NAD  (cytoplasm)
   Genes: RHTO_03062 or RHTO_03098
   Note: Included by getModelFromHomology

Subsystem: Fatty acid degradation